One subsystem of agita_genomic (mishakula-group/Dechloromonas_agitata_GSM), a genome-scale metabolic model of an organism or community that the file does not name: 3 reactions and 4 genes.
The model file names no subsystems; reactions are grouped by the subsystem or pathway that their identifiers have in BiGG, VMH, KEGG or MetaCyc, so a group may be only a fragment of its pathway.

- 2-Oxoglutarate-c0 + L-Phenylalanine-c0 <=> L-Glutamate-c0 + Phenylpyruvate-c0 in the cytosol. L-Phenylalanine:2-oxoglutarate aminotransferase (EC 2.6.1.57), encoded by NZ_KI912532_1_2686672_2685488.
- H2O-c0 + NADP-c0 + alpha-Tolualdehyde-c0 => H+-c0 + NADPH-c0 + PACT-c0 in the cytosol. Aldehyde:NADP+ oxidoreductase (EC 1.2.1.5), encoded by NZ_KI912532_1_1338042_1336594 or NZ_KI912532_1_1972421_1970919. Closed in the default model.
- 5-Carboxy-2-pentenoyl-CoA + H2O-c0 <=> (3S)-3-Hydroxyadipyl-CoA-c0 + H+-c0 in the cytosol. (3S)-3-hydroxyacyl-CoA hydro-lyase (EC 4.2.1.17), encoded by NZ_KI912532_1_2270378_2272243.

Subsystem: Phenylalanine metabolism